SRR9222405.asm1 (Gibbons-Lab/2021_microbiome_course_data): Valine, leucine, and isoleucine metabolism
Organism: an organism or community that the file does not name
22 reactions and 31 genes.
The model file names no subsystems; reactions are grouped by the subsystem or pathway that their identifiers have in BiGG, VMH, KEGG or MetaCyc, so a group may be only a fragment of its pathway.

reaction | equation | compartment | EC | gene rule | PMID
3-hydroxyisobutyryl-CoA hydrolase | (S)-3-Hydroxyisobutyryl-CoA + H2O → 3-Hydroxy-2-methylpropanoate + Coenzyme A + H+ | cytosol | 3.1.2.4 | - | -
Acyl CoA dehydrogenase  isobutyryl CoA | 2 Isobutyryl-CoA + O2 → 2 2-Methylprop-2-enoyl-CoA + 2 H2O | cytosol | 1.3.99.2 | k141_367_75 | -
Dihydroxy-acid dehydratase (2,3-dihydroxy-3-methylbutanoate) | (R)-2,3-Dihydroxy-3-methylbutanoate → 3-Methyl-2-oxobutanoate + H2O | cytosol | 4.2.1.9 | k141_193_369 or k141_397_8 or k141_415_4 | -
2-isopropylmalate synthase | 3-Methyl-2-oxobutanoate + Acetyl-CoA + H2O → 3-Carboxy-3-hydroxy-4-methylpentanoate + Coenzyme A + H+ | cytosol | 2.3.3.13 | k141_193_378 or k141_213_41 or k141_213_44 | -
2-isopropylmalate hydratase | 2-Isopropylmaleate + H2O ⇌ 3-Carboxy-3-hydroxy-4-methylpentanoate | cytosol | 4.2.1.33 | k141_193_379 or k141_193_380 or k141_213_42 or k141_213_43 or (k141_193_379 and k141_213_42) or (k141_193_380 and k141_213_43) or (k141_213_42 and k141_213_43) | -
Valine transaminase | 2-Oxoglutarate + L-Valine ⇌ 3-Methyl-2-oxobutanoate + L-Glutamate | cytosol | 2.6.1.42, 2.6.1.6 | k141_137_79 or k141_375_58 or k141_39_9 | -
Valine-pyruvate aminotransferase | 3-Methyl-2-oxobutanoate + L-Alanine ⇌ Pyruvate + L-Valine | cytosol | 2.6.1.66 | k141_166_63 | -
2-aceto-2-hydroxybutanoate synthase | 2-Oxobutanoate + H+ + Pyruvate → (S)-2-Aceto-2-hydroxybutanoate + CO2 | cytosol | 2.2.1.6 | k141_111_14 or k141_193_370 or k141_213_54 or k141_251_13 or (k141_111_14 and k141_251_13) or (k141_213_54 and k141_251_13) | -
Ketol-acid reductoisomerase (2-Acetolactate) | (S)-2-Aceto-2-hydroxybutanoate + H+ + Nicotinamide adenine dinucleotide phosphate - reduced ⇌ (R)-2,3-Dihydroxy-3-methylpentanoate + Nicotinamide adenine dinucleotide phosphate | cytosol | 1.1.1.86 | k141_193_373 or k141_213_51 | -
Dihydroxy-acid dehydratase (2,3-dihydroxy-3-methylpentanoate) | (R)-2,3-Dihydroxy-3-methylpentanoate → (S)-3-Methyl-2-oxopentanoate + H2O | cytosol | 4.2.1.9 | k141_193_369 or k141_397_8 or k141_415_4 | -
Isoleucine transaminase | 2-Oxoglutarate + L-Isoleucine ⇌ (S)-3-Methyl-2-oxopentanoate + L-Glutamate | cytosol | 2.6.1.42 | k141_137_79 or k141_39_9 | -
Leucine transaminase | 2-Oxoglutarate + L-Leucine ⇌ 4-Methyl-2-oxopentanoate + L-Glutamate | cytosol | 2.6.1.42, 2.6.1.6, 2.6.1.67 | k141_137_79 or k141_39_9 | -
Acetolactate synthase | H+ + 2 Pyruvate → (S)-2-Acetolactate + CO2 | cytosol | 2.2.1.6 | k141_111_14 or k141_193_370 or k141_213_54 or k141_251_13 or k141_494_13 or (k141_111_14 and k141_251_13) or (k141_213_54 and k141_251_13) | -
Ketol-acid reductoisomerase (2,3-dihydroxy-3-methylbutanoate) | (R)-2,3-Dihydroxy-3-methylbutanoate + Nicotinamide adenine dinucleotide phosphate ⇌ (S)-2-Acetolactate + H+ + Nicotinamide adenine dinucleotide phosphate - reduced | cytosol | 1.1.1.383, 1.1.1.86 | k141_193_373 or k141_213_51 | -
IBHH | 2 methylbutyraldehyde + Nicotinamide adenine dinucleotide - reduced ⇌ H+ + Isobutanol + Nicotinamide adenine dinucleotide | cytosol | - | k141_520_18 | -
3-isopropylmalate dehydrogenase | 3-Carboxy-2-hydroxy-4-methylpentanoate + Nicotinamide adenine dinucleotide → 3-Carboxy-4-methyl-2-oxopentanoate + H+ + Nicotinamide adenine dinucleotide - reduced | cytosol | 1.1.1.85 | k141_193_383 or k141_213_39 or k141_53_6 | -
2-Oxo-4-methyl-3-carboxypentanoate decarboxylation | 3-Carboxy-4-methyl-2-oxopentanoate + H+ → 4-Methyl-2-oxopentanoate + CO2 | cytosol | 1.1.1.85 | k141_213_39 or k141_53_6 (can also be spontaneous) | -
3-isopropylmalate dehydratase | 3-Carboxy-2-hydroxy-4-methylpentanoate ⇌ 2-Isopropylmaleate + H2O | cytosol | 4.2.1.33 | k141_193_379 or k141_213_42 or k141_213_43 or (k141_193_379 and k141_193_380) or (k141_193_379 and k141_213_42) or (k141_193_380 and k141_213_43) or (k141_213_42 and k141_213_43) | -
Isovaleryl CoA synthetase | 3-Methylbutanoic acid + ATP + Coenzyme A → AMP + Isovaleryl-CoA + Diphosphate | cytosol | - | k141_453_36 | -
Methylmalonate semialdehyde dehydrogenase | 2-Methyl-3-oxopropanoate + Coenzyme A + Nicotinamide adenine dinucleotide → CO2 + Nicotinamide adenine dinucleotide - reduced + Propanoyl-CoA | cytosol | 1.2.1.27 | k141_465_16 | -
L-threonine deaminase | L-Threonine → 2-Oxobutanoate + Ammonium | cytosol | 4.3.1.19 | k141_155_26 or k141_193_475 or k141_203_5 or k141_213_54 or k141_494_13 | -
Isoleucine biosynthesi step i | 2-Oxobutanoate + Hydroxy ethyl Thiamin diphosphate → (S)-2-Aceto-2-hydroxybutanoate + Thiamine diphosphate | cytosol | - | k141_193_370 or k141_213_54 | -

Genes: k141_111_14, k141_193_370, k141_213_54, k141_251_13, k141_494_13, k141_367_75, k141_193_369, k141_397_8, k141_415_4, k141_520_18, k141_137_79, k141_39_9, k141_193_383, k141_213_39, k141_53_6, k141_193_379, k141_213_42, k141_213_43, k141_193_380, k141_193_378, k141_213_41, k141_213_44, k141_453_36, k141_193_373, k141_213_51, k141_465_16, k141_155_26, k141_193_475, k141_203_5, k141_375_58, k141_166_63